Methionine and cysteine metabolism in Clostridium sporosphaeroides DSM 1294
Subsystem of AGORA 1.03 Clostridium sporosphaeroides DSM 1294, a genome-scale metabolic model of Clostridium sporosphaeroides DSM 1294. It holds 23 reactions and 26 genes.

1. Methyltransferase (5MTHCYST)
   5 Methyltetrahydropteroyltri L glutamate + S-Adenosyl-L-homocysteine + H+ <-> S-Adenosyl-L-methionine + Tetrahydropteroyltri L glutamate  (cytosol)
   Genes: g.29574.CDS.645

2. S-adenosylhomocysteine nucleosidase reversible (AHCYSNS_r), EC 3.2.2.9
   S-Adenosyl-L-homocysteine + H2O <-> Adenine + S-Ribosyl-L-homocysteine  (cytosol)
   Genes: g.29574.CDS.1879 and g.29574.CDS.1879

3. ribosylhomocysteinase (RHC)
   H2O + S-Ribosyl-L-homocysteine -> L-homocysteine + D-ribose  (cytosol)

4. O-Acetyl-L-homoserine acetate-lyase (AHSERL3)
   O-Acetyl-L-homoserine + Reduced thioredoxin + thiosulfate(2-) <-> acetate + H+ + L-homocysteine + Sulfite + Oxidized thioredoxin  (cytosol)
   Genes: 1121334.3.peg.1195 or 1121334.3.peg.1207 or 1121334.3.peg.3126

5. cysteine synthase (Thiosulfate) (CYSS3r)
   O-Acetyl-L-serine + Reduced thioredoxin + thiosulfate(2-) <-> acetate + L-cysteine + H+ + Sulfite + Oxidized thioredoxin  (cytosol)
   Genes: 1121334.3.peg.3022 or 1121334.3.peg.3110

6. Cysteine Desulfhydrase (CYSDS), EC 4.4.1.1, 4.4.1.28, 4.4.1.8
   L-cysteine + H2O -> Hydrogen sulfide + Ammonium + pyruvate  (cytosol)
   Genes: g.29574.CDS.3369

7. O-acetylhomoserine (thiol)-lyase (AHSERL2), EC 2.5.1.49
   O-Acetyl-L-homoserine + Hydrogen sulfide -> acetate + H+ + L-homocysteine  (cytosol)
   Genes: 1121334.3.peg.1195 or 1121334.3.peg.1207 or 1121334.3.peg.3126

8. Cystathionine Beta-Synthase (CYSTS), EC 4.2.1.22
   L-homocysteine + L-serine -> L-cystathionine + H2O  (cytosol)
   Genes: 1121334.3.peg.3121

9. Cystathionine G-Lyase (CYSTGL), EC 4.4.1.1
   L-cystathionine + H2O -> 2-Oxobutanoate + L-cysteine + Ammonium  (cytosol)
   Genes: g.29574.CDS.3369

10. O-succinylhomoserine lyase (elimination), reversible (SHSL4r), EC 2.5.1.48, 4.2.99.9, 4.3.1
   H2O + O-Succinyl-L-homoserine <-> 2-Oxobutanoate + H+ + Ammonium + Succinate  (cytosol)
   Genes: g.29574.CDS.689

11. O-succinylhomoserine lyase reversible (SHSL1r)
   L-cysteine + O-Succinyl-L-homoserine <-> L-cystathionine + H+ + Succinate  (cytosol)
   Genes: 1121334.3.peg.14

12. O-Acetyl-L-homoserine succinate-lyase (adding cysteine) (METB1), EC 2.5.1.48
   O-Acetyl-L-homoserine + L-cysteine -> acetate + L-cystathionine + H+  (cytosol)
   Genes: 1121334.3.peg.14

13. 5 methyltetrahydropteroyltriglutamate homocysteine S methyltransferase (MTHPTGHM)
   5 Methyltetrahydropteroyltri L glutamate + L-homocysteine -> L-methionine + Tetrahydropteroyltri L glutamate  (cytosol)
   Genes: 1121334.3.peg.3166 or 1121334.3.peg.633

14. Methionine Adenosyltransferase (METAT), EC 2.5.1.6
   ATP + H2O + L-methionine -> S-Adenosyl-L-methionine + phosphate + Diphosphate  (cytosol)
   Genes: g.29574.CDS.1007 or g.29574.CDS.1143 or g.29574.CDS.1818

15. cysteine synthase (CYSS), EC 2.5.1.47, 2.5.1.65
   O-Acetyl-L-serine + Hydrogen sulfide -> acetate + L-cysteine + H+  (cytosol)
   Genes: 1121334.3.peg.3022 or 1121334.3.peg.3110

16. O-succinylhomoserine lyase (H2S), irreversible (SHSL2), EC 2.5.1.-, 2.5.1.48
   Hydrogen sulfide + O-Succinyl-L-homoserine -> H+ + L-homocysteine + Succinate  (cytosol)
   Genes: 1121334.3.peg.14

17. S-ribosylhomocysteine cleavage enzyme (RHCCE), EC 4.4.1.21
   S-Ribosyl-L-homocysteine -> 4,5-dihydroxy-2,3-pentanedione + L-homocysteine  (cytosol)
   Genes: g.29574.CDS.2416 or g.29574.CDS.3000

18. homoserine O-trans-acetylase (HSERTA), EC 2.3.1.31
   Acetyl-CoA + L-homoserine <-> O-Acetyl-L-homoserine + CoA  (cytosol)
   Genes: g.29574.CDS.2209

19. homoserine O-succinyltransferase (HSST), EC 2.3.1.46
   L-homoserine + Succinyl-CoA -> CoA + O-Succinyl-L-homoserine  (cytosol)
   Genes: 1121334.3.peg.1123

20. 3-Mercaptolactate:NAD+ Oxidoreductase (MCLOR)
   3-Mercaptolactate + NAD+ <-> H+ + 3-mercaptopyruvate + NADH  (cytosol)
   Genes: g.29574.CDS.2605 or g.29574.CDS.324

21. 3-Mercaptopyruvate Sulfurtransferase (MCPST), EC 2.8.1.2
   hydrogen cyanide + 3-mercaptopyruvate -> H+ + pyruvate + thiocyanate  (cytosol)
   Genes: g.29574.CDS.1036

22. Serine acetyltransferase (EC 2.3.1.30) (SERATi)
   Acetyl-CoA + L-serine -> O-Acetyl-L-serine + CoA  (cytosol)
   Genes: 1121334.3.peg.2394

23. L-Serine Ammonia-Lyase Ec:4.3.1.17 (r0060)
   L-serine -> Ammonium + pyruvate  (cytosol)
   Genes: g.29574.CDS.2580 and g.29574.CDS.2718